Terpenoid backbone biosynthesis in Escherichia coli KTE109
Subsystem of AGORA2 Escherichia coli KTE109, a genome-scale metabolic model of Escherichia coli KTE109, version 2.01. It holds 20 reactions and 17 genes.

- Glyceraldehyde 3-phosphate + proton + Pyruvate => Carbon dioxide + 1-deoxy-D-xylulose 5-phosphate in the cytosol. 1-deoxy-D-xylulose 5-phosphate synthase (EC 4.1.3.37), encoded by 1169375.3.568.peg.
- 1-deoxy-D-xylulose 5-phosphate + proton + Nicotinamide adenine dinucleotide phosphate - reduced <=> 2-C-methyl-D-erythritol 4-phosphate + Nicotinamide adenine dinucleotide phosphate in the cytosol. 1-deoxy-D-xylulose reductoisomerase, reversible (EC 1.1.1.267), encoded by WIA_RS20510 or WP_000811942.1.
- 2-C-methyl-D-erythritol 4-phosphate + CTP + proton => 4-(cytidine 5-diphospho)-2-C-methyl-D-erythritol + Diphosphate in the cytosol. 2-C-methyl-D-erythritol 4-phosphate cytidylyltransferase (EC 2.7.7.60), encoded by WP_000246146.1 or WIA_RS08495.
- 4-(cytidine 5-diphospho)-2-C-methyl-D-erythritol + ATP => 2-phospho-4-(cytidine 5-diphospho)-2-C-methyl-D-erythritol + ADP + proton in the cytosol. 4-(cytidine 5-diphospho)-2-C-methyl-D-erythritol kinase (EC 2.7.1.148), encoded by WIA_RS15635.
- 2-phospho-4-(cytidine 5-diphospho)-2-C-methyl-D-erythritol => 2-C-methyl-D-erythritol 2,4-cyclodiphosphate + CMP in the cytosol. 2-C-methyl-D-erythritol 2,4-cyclodiphosphate synthase (EC 4.6.1.12), encoded by WIA_RS08500 or WP_001219237.1.
- 2-C-methyl-D-erythritol 2,4-cyclodiphosphate + Nicotinamide adenine dinucleotide - reduced => 1-hydroxy-2-methyl-2-(E)-butenyl 4-diphosphate + Water + Nicotinamide adenine dinucleotide in the cytosol. 2C-methyl-D-erythritol 2,4 cyclodiphosphate dehydratase (EC 1.17.7.1), encoded by WIA_RS09435.
- 1-hydroxy-2-methyl-2-(E)-butenyl 4-diphosphate + proton + Nicotinamide adenine dinucleotide - reduced => Dimethylallyl diphosphate + Water + Nicotinamide adenine dinucleotide in the cytosol. 1-hydroxy-2-methyl-2-(E)-butenyl 4-diphosphate reductase (dmpp) (EC 1.17.1.2), encoded by WIA_RS21225 or WP_001166403.1.
- Aspulvinone E + 2 Dimethylallyl diphosphate <=> Aspulvinone H + 2 Diphosphate in the cytosol. Dimethylallyl-diphosphate:aspulvinone-E dimethylallyltransferase, encoded by WIA_RS01710.
- 1-hydroxy-2-methyl-2-(E)-butenyl 4-diphosphate + proton + Nicotinamide adenine dinucleotide phosphate - reduced <=> Dimethylallyl diphosphate + Water + Nicotinamide adenine dinucleotide phosphate in the cytosol. 4-hydroxy-3-methylbut-2-enyl diphosphate reductase (NADP), reversible (EC 1.17.1.2), encoded by WP_001166403.1 or WIA_RS21225.
- Dimethylallyl diphosphate + Leachianone G <=> Diphosphate + Sophoraflavanone G in the cytosol. dimethylallyl-diphosphate:leachianone-G 2-dimethylallyltransferase, encoded by WIA_RS01040.
- Dimethylallyl diphosphate + Naringenin <=> Flavaprenin + Diphosphate in the cytosol. dimethylallyl-diphosphate:naringenin 8-dimethylallyltransferase, encoded by WP_001305044.1 or WIA_RS02300.
- 1-hydroxy-2-methyl-2-(E)-butenyl 4-diphosphate + proton + Nicotinamide adenine dinucleotide - reduced => Water + Isopentenyl diphosphate + Nicotinamide adenine dinucleotide in the cytosol. 1-hydroxy-2-methyl-2-(E)-butenyl 4-diphosphate reductase (ipdp) (EC 1.17.1.2), encoded by WP_001166403.1 or WIA_RS21225.
- 2-trans,6-trans,10-trans-geranylgeranyl diphosphate(3-) + Isopentenyl diphosphate => all-trans-Pentaprenyl diphosphate + Diphosphate in the cytosol. geranylgeranyltranstransferase (EC 2.5.1.81), encoded by WIA_RS06180.
- Isopentenyl diphosphate + all-trans-Pentaprenyl diphosphate => all-trans-Hexaprenyl diphosphate + Diphosphate in the cytosol. trans-pentaprenyltranstransferase (EC 2.5.1.90), encoded by WIA_RS06180.
- all-trans-Hexaprenyl diphosphate + Isopentenyl diphosphate => all-trans-Heptaprenyl diphosphate + Diphosphate in the cytosol. trans-hexaprenyltranstransferase (EC 2.5.1.30), encoded by WIA_RS06180.
- all-trans-Heptaprenyl diphosphate + Isopentenyl diphosphate => all-trans-Octaprenyl diphosphate + Diphosphate in the cytosol. all-trans-Heptaprenyltransferase (EC 2.5.1.90), encoded by WIA_RS06180.
- Farnesyl diphosphate + 4 Isopentenyl diphosphate => all-trans-Heptaprenyl diphosphate + 4 Diphosphate in the cytosol. prenyl transferase (EC 2.5.1.30), no gene assigned.
- 1-hydroxy-2-methyl-2-(E)-butenyl 4-diphosphate + proton + Nicotinamide adenine dinucleotide phosphate - reduced => Water + Isopentenyl diphosphate + Nicotinamide adenine dinucleotide phosphate in the cytosol. isopentenyl-diphosphateNAD(P)+ oxidoreductase (EC 1.17.1.2), encoded by WP_001166403.1 or WIA_RS21225.
- Water + O2 + Prenyl-L-cysteine => L-cysteine + Hydrogen peroxide + Prenal in the cytosol. S-prenyl-L-cysteine:oxygen oxidoreductase, encoded by WP_001305659.1.
- 4-hydroxybenzoate + all-trans-Nonaprenyl diphosphate; solanesyl diphosphate <=> Nonaprenyl-4-hydroxybenzoate + Diphosphate in the cytosol. solanesyl-diphosphate:4-hydroxybenzoate nonaprenyltransferase, encoded by WIA_RS01710.

Genes: WIA_RS15635, WIA_RS01710, WIA_RS21225, WP_001166403.1, WIA_RS20510, WP_000811942.1, 1169375.3.568.peg, WIA_RS06180, WIA_RS01040, WIA_RS09435, WIA_RS08500, WP_001219237.1, WP_000246146.1, WIA_RS08495, WP_001305044.1, WIA_RS02300, WP_001305659.1